Lactobacillus_SEED_model (SystemsBioinformatics/pub-data): One carbon pool by folate
Organism: Lactiplantibacillus plantarum WCFS1
11 reactions and 8 genes.
The model file names no subsystems; reactions are grouped by the subsystem or pathway that their identifiers have in BiGG, VMH, KEGG or MetaCyc, so a group may be only a fragment of its pathway.

1. 5 methyltetrahydrofolate NADP plus oxidoreductase (R_rxn00910_c0), EC 1.5.1.20
   NADP + 5-Methyltetrahydrofolate <=> H+ + NADPH + 5-10-Methylenetetrahydrofolate  (cytosol_0)
   Genes: lp_1374
   Note: PROTEIN_ASSOCIATION:lp_1374

2. 5 10 methylenetetrahydrofolate NADP plus oxidoreductase (R_rxn00907_c0), EC 1.5.1.5
   NADP + 5-10-Methylenetetrahydrofolate <=> NADPH + 5-10-Methenyltetrahydrofolate  (cytosol_0)
   Genes: lp_1599 and lp_1599
   Note: PROTEIN_ASSOCIATION:(lp_1599 and lp_1599)

3. 5 10 Methenyltetrahydrofolate 5 hydrolase decyclizing (R_rxn01211_c0), EC 3.5.4.9
   H2O + 5-10-Methenyltetrahydrofolate <=> H+ + 10-Formyltetrahydrofolate  (cytosol_0)
   Genes: lp_1779 or (lp_1599 and lp_1599)
   Note: PROTEIN_ASSOCIATION:(lp_1779 or (lp_1599 and lp_1599))

4. Formate tetrahydrofolate ligase ADP forming (R_rxn00690_c0), EC 6.3.4.3
   ATP + Formate + Tetrahydrofolate <=> ADP + Phosphate + 10-Formyltetrahydrofolate  (cytosol_0)
   Genes: lp_1779
   Note: PROTEIN_ASSOCIATION:lp_1779

5. R04326 (R_rxn03005_c0), EC 2.1.2.2
   2 H+ + Tetrahydrofolate + N-Formyl-GAR <=> H2O + 5-10-Methenyltetrahydrofolate + GAR  (cytosol_0)
   Genes: lp_2721
   Note: PROTEIN_ASSOCIATION:lp_2721

6. S Aminomethyldihydrolipoylprotein 6S tetrahydrofolate aminomethyltransferase ammonia forming (R_rxn01652_c0), EC 2.1.2.10
   H2O + 5-10-Methenyltetrahydrofolate <=> H+ + 5-Formyltetrahydrofolate  (cytosol_0)
   Genes: lp_2721
   Note: PROTEIN_ASSOCIATION:lp_2721

7. 5 Formyltetrahydrofolate L glutamate N formiminotransferase (R_rxn02283_c0), EC 2.1.2.5
   L-Glutamate + 5-Formyltetrahydrofolate <=> H+ + Tetrahydrofolate + N-Formyl-L-glutamate  (cytosol_0)
   Genes: lp_1616
   Note: PROTEIN_ASSOCIATION:lp_1616

8. 5 6 7 8 tetrahydrofolate NADP plus oxidoreductase (R_rxn00686_c0), EC 1.5.1.3
   NADP + Tetrahydrofolate <=> H+ + NADPH + Dihydrofolate  (cytosol_0)
   Genes: lp_2826 or lp_1869
   Note: PROTEIN_ASSOCIATION:(lp_2826 or lp_1869)

9. dihydrofolate NADP plus oxidoreductase (R_rxn01602_c0), EC 1.5.1.3
   NADP + Dihydrofolate <=> H+ + NADPH + Folate  (cytosol_0)
   Genes: lp_2826 or lp_1869
   Note: PROTEIN_ASSOCIATION:(lp_2826 or lp_1869)

10. 5 Formyltetrahydrofolate cyclo ligase ADP forming (R_rxn01653_c0), EC 6.3.3.2
   ATP + 5-Formyltetrahydrofolate => ADP + Phosphate + 5-10-Methenyltetrahydrofolate  (cytosol_0)
   Genes: lp_1570
   Note: PROTEIN_ASSOCIATION:lp_1570

11. 5 methyltetrahydrofolate NAD plus oxidoreductase (R_rxn04954_c0), EC 1.5.1.20
   NAD + 5-Methyltetrahydrofolate <=> H+ + NADH + 5-10-Methylenetetrahydrofolate  (cytosol_0)
   Genes: lp_1374
   Note: PROTEIN_ASSOCIATION:lp_1374

Genes: lp_1374, lp_1599, lp_1616, lp_1779, lp_1570, lp_2721, lp_2826, lp_1869